A KEGG organism pathway
Organism: Nocardioides sp. TF02-7 (Prokaryotes > Bacteria > Actinomycetota > Nocardioides)
Projected from a reference pathway through KEGG orthologs, so not all of it need apply to this organism.
Only part of this genome's gene assignments is listed here.

## Reactions
* 3-Phospho-D-glyceroyl phosphate => D-Glyceraldehyde 3-phosphate. D-Glyceraldehyde 3-phosphate + Orthophosphate + NAD+ <=> 3-Phospho-D-glyceroyl phosphate + NADH + H+ (R01061, EC 1.2.1.12). Catalysed by glyceraldehyde 3-phosphate dehydrogenase (phosphorylating): gap (MF408_21435).
* D-Glyceraldehyde 3-phosphate <=> Glycerone phosphate (R01015, EC 5.3.1.1). Catalysed by triosephosphate isomerase (TIM): tpiA (MF408_21445).
* D-Glyceraldehyde 3-phosphate + Glycerone phosphate => D-Fructose 1,6-bisphosphate. D-Fructose 1,6-bisphosphate <=> Glycerone phosphate + D-Glyceraldehyde 3-phosphate (R01068, EC 4.1.2.13). Catalysed by fructose-bisphosphate aldolase, class II: fbaA (MF408_12110).
* D-Fructose 1,6-bisphosphate => D-Fructose 6-phosphate. D-Fructose 1,6-bisphosphate + H2O <=> D-Fructose 6-phosphate + Orthophosphate (R00762, EC 3.1.3.11). Catalysed by fructose-1,6-bisphosphatase II: glpX (MF408_14875).
* D-Erythrose 4-phosphate + Glycerone phosphate => Sedoheptulose 1,7-bisphosphate. Sedoheptulose 1,7-bisphosphate <=> Glycerone phosphate + D-Erythrose 4-phosphate (R01829, EC 4.1.2.13). Catalysed by fructose-bisphosphate aldolase, class II: fbaA.

Name of this pathway: Carbon fixation in photosynthetic organisms - Nocardioides sp. TF02-7
KEGG pathway nof00710
Class: Metabolism > Energy metabolism
